One subsystem of Path2Models BMID000000140767, a genome-scale metabolic model of Methylobacterium radiotolerans (strain ATCC 27329 / DSM 1819 / JCM 2831): 18 reactions and 24 genes.
The model assigns no subsystems; reactions are grouped by the KEGG pathway of their KEGG reaction, so a group may be only a fragment of its pathway. Arrows are two-way because the pipeline did not curate directions.

reaction | equation | compartment | EC | gene rule | PMID
D-fructose-1,6-bisphosphate D-glyceraldehyde-3-phosphate-lyase (glycerone-phosphate-forming) | D-fructofuranose 1,6-bisphosphate(4-) <=> D-glyceraldehyde 3-phosphate + glycerone phosphate | intracellular | 4.1.2.13 | fba or MRAD2831_RS37535 or MetaCyc_GJB5_1144_MONOMER or MetaCyc_GJB5_158_MONOMER or MetaCyc_GJB5_1119_MONOMER | -
D-glyceraldehyde-3-phosphate aldose-ketose-isomerase | glycerone phosphate <=> D-glyceraldehyde 3-phosphate | intracellular | 5.3.1.1 | tpiA or MetaCyc_GJB5_3140_MONOMER | -
D-Fructose 1-phosphate D-glyceraldehyde-3-phosphate-lyase | D-glyceraldehyde + glycerone phosphate <=> D-fructofuranose 1-phosphate(2-) | intracellular | 4.1.2.13 | fba or MRAD2831_RS37535 or MetaCyc_GJB5_1144_MONOMER or MetaCyc_GJB5_158_MONOMER or MetaCyc_GJB5_1119_MONOMER | -
L-Fuculose-1-phosphate lactaldehyde-lyase | (S)-lactaldehyde + glycerone phosphate <=> L-fuculose 1-phosphate(2-) | intracellular | 4.1.2.17 | MRAD2831_RS45830 or MetaCyc_GJB5_2824_MONOMER | -
D-Fructose-1,6-bisphosphate 1-phosphohydrolase | H2O + D-fructofuranose 1,6-bisphosphate(4-) <=> beta-D-fructofuranose 6-phosphate(2-) + phosphate | intracellular | 3.1.3.11 | glpX or MRAD2831_RS49645 or MetaCyc_GJB5_2952_MONOMER or MetaCyc_GJB5_3602_MONOMER | -
ATP:D-fructose 6-phosphotransferase | H(+) + ADP + beta-D-fructofuranose 6-phosphate(2-) <=> beta-D-fructofuranose + ATP | intracellular | 2.7.1.1, 2.7.1.4 | MRAD2831_RS42510 | -
D-Fructose 2-phosphate phosphatase | H2O + beta-D-fructofuranose 2-phosphate(2-) <=> beta-D-fructofuranose + phosphate | intracellular | 3.1.3.- | MRAD2831_RS48760 | -
D-mannose-6-phosphate aldose-ketose-isomerase | beta-D-fructofuranose 6-phosphate(2-) <=> D-mannopyranose 6-phosphate(2-) | intracellular | 5.3.1.8 | MRAD2831_RS57420 | -
Protein-N(pai)-phosphohistidine:sugar N(pai)-phosphotransferase | 2 H(+) + D-mannopyranose 6-phosphate(2-) + Protein histidine <=> D-mannopyranose + Protein N(pi)-phospho-L-histidine | intracellular | 2.7.1.69 | MRAD2831_RS47305 | -
ATP:D-mannose 6-phosphotransferase | H(+) + D-mannopyranose 6-phosphate(2-) + ADP <=> D-mannopyranose + ATP | intracellular | 2.7.1.1, 2.7.1.7 | MRAD2831_RS47305 | -
D-mannose 6-phosphate 1,6-phosphomutase | alpha-D-mannose 1-phosphate(2-) <=> D-mannopyranose 6-phosphate(2-) | intracellular | 5.4.2.8 | MRAD2831_RS38090 or MetaCyc_GJB5_1242_MONOMER | -
ATP:D-fructose-6-phosphate 1-phosphotransferase | H(+) + D-fructofuranose 1,6-bisphosphate(4-) + ADP <=> ATP + beta-D-fructofuranose 6-phosphate(2-) | intracellular | 2.7.1.11 | glpX or MRAD2831_RS49645 | -
diphosphate:D-fructose-6-phosphate 1-phosphotransferase | H(+) + D-fructofuranose 1,6-bisphosphate(4-) + phosphate <=> diphosphate(3-) + beta-D-fructofuranose 6-phosphate(2-) | intracellular | 2.7.1.90 | glpX or MRAD2831_RS49645 | -
GTP:alpha-D-mannose-1-phosphate guanylyltransferase | H(+) + GTP + alpha-D-mannose 1-phosphate(2-) <=> diphosphate(3-) + GDP-alpha-D-mannose | intracellular | 2.7.7.13 | MRAD2831_RS57420 | -
GDP-mannose 4,6-hydro-lyase (GDP-4-dehydro-6-deoxy-D-mannose-forming) | H2O + GDP-4-dehydro-6-deoxy-alpha-D-mannose(2-) <=> GDP-alpha-D-mannose | intracellular | 4.2.1.47 | gmd or MetaCyc_GJB5_175_MONOMER | -
GDP:D-mannose-1-phosphate guanylyltransferase | H(+) + GDP-alpha-D-mannose + phosphate <=> H(+) + GDP(2-) + alpha-D-mannose 1-phosphate(2-) | intracellular | 2.7.7.22 | MRAD2831_RS57420 or MetaCyc_GJB5_5202_MONOMER | -
GDP-L-fucose:NADP+ 4-oxidoreductase (3,5-epimerizing) | H(+) + GDP-4-dehydro-6-deoxy-alpha-D-mannose(2-) + NADPH <=> GDP-beta-L-fucose(2-) + NADP(+) | intracellular | 1.1.1.271 | fcl or MetaCyc_GJB5_1227_MONOMER | -
R02438 | L-rhamnofuranose <=> L-rhamnopyranose | intracellular | - | - | -

Subsystem: Fructose and mannose metabolism